A KEGG organism pathway
Organism: Citrobacter sp. Y3 (Prokaryotes > Bacteria > Enterobacteria > Citrobacter)
Projected from a reference pathway through KEGG orthologs, so not all of it need apply to this organism.
Only part of this genome's gene assignments is listed here. (part 3 of 3)

Further reactions:
Phosphatidylcholine <=> (9Z,12Z,15Z)-Octadecatrienoic acid. Phosphatidylcholine + H2O <=> 2-Acyl-sn-glycero-3-phosphocholine + (9Z,12Z,15Z)-Octadecatrienoic acid (R07860, EC 3.1.1.32). Catalysed by phospholipase A1/A2: pldA.
ADP <=> ATP. ATP + NDP <=> ADP + Nucleoside triphosphate (R00331, EC 2.7.4.6). Catalysed by nucleoside-diphosphate kinase: ndk (HAP28_18725).
L-Glutamate 5-semialdehyde <=> L-Glutamyl 5-phosphate. L-Glutamate 5-semialdehyde + Orthophosphate + NADP+ <=> L-Glutamyl 5-phosphate + NADPH + H+ (R03313, EC 1.2.1.41). Catalysed by glutamate-5-semialdehyde dehydrogenase: proA (HAP28_06145).
N-Acetyl-L-glutamate 5-semialdehyde <=> N-Acetyl-L-glutamate 5-phosphate. N-Acetyl-L-glutamate 5-semialdehyde + Orthophosphate + NADP+ <=> N-Acetyl-L-glutamate 5-phosphate + NADPH + H+ (R03443, EC 1.2.1.38). Catalysed by N-acetyl-gamma-glutamyl-phosphate reductase: argC (HAP28_23755).
L-Ornithine <=> Putrescine. L-Ornithine <=> Putrescine + CO2 (R00670, EC 4.1.1.17). Catalysed by ornithine decarboxylase: speF (HAP28_08010).
S-Adenosylmethioninamine + Putrescine <=> Spermidine. S-Adenosylmethioninamine + Putrescine <=> 5'-Methylthioadenosine + Spermidine (R01920, EC 2.5.1.16). Catalysed by spermidine synthase: speE (HAP28_05615).
sn-Glycerol 3-phosphate <=> Glycerone phosphate. sn-Glycerol 3-phosphate + NAD+ <=> Glycerone phosphate + NADH + H+ (R00842, EC 1.1.1.94). Catalysed by glycerol-3-phosphate dehydrogenase (NAD(P)+): gpsA (HAP28_00805).
sn-Glycerol 3-phosphate <=> Glycerone phosphate. sn-Glycerol 3-phosphate + NADP+ <=> Glycerone phosphate + NADPH + H+ (R00844, EC 1.1.1.94). Catalysed by glycerol-3-phosphate dehydrogenase (NAD(P)+): gpsA.
sn-Glycerol 3-phosphate <=> Glycerone phosphate. sn-Glycerol 3-phosphate + FAD <=> Glycerone phosphate + FADH2 (R00848, EC 1.1.5.3). Catalysed by glycerol-3-phosphate dehydrogenase: glpD (HAP28_01815), glpA (HAP28_17060); glycerol-3-phosphate dehydrogenase subunit B: glpB (HAP28_17065); glycerol-3-phosphate dehydrogenase subunit C: glpC (HAP28_17070).
sn-Glycerol 3-phosphate <=> 1-Acyl-sn-glycerol 3-phosphate. sn-Glycerol 3-phosphate + Acyl-CoA <=> 1-Acyl-sn-glycerol 3-phosphate + CoA (R00851, EC 2.3.1.15). Catalysed by glycerol-3-phosphate O-acyltransferase: plsB (HAP28_23185).
sn-Glycerol 3-phosphate <=> 1-Acyl-sn-glycerol 3-phosphate. Acyl phosphate + sn-Glycerol 3-phosphate <=> 1-Acyl-sn-glycerol 3-phosphate + Orthophosphate (R12241, EC 2.3.1.275). Catalysed by acyl phosphate:glycerol-3-phosphate acyltransferase: plsY (HAP28_03800).
D-Ribulose 5-phosphate <=> D-Xylulose 5-phosphate (R01529, EC 5.1.3.1). Catalysed by ribulose-phosphate 3-epimerase: rpe (HAP28_02010).
2-Polyprenyl-6-methoxyphenol <=> 2-Polyprenyl-6-methoxy-1,4-benzoquinone. 2-Polyprenyl-6-methoxyphenol + Oxygen <=> 2-Polyprenyl-6-methoxy-1,4-benzoquinone + H2O (R08773, EC 1.14.13.-). Catalysed by 2-octaprenyl-6-methoxyphenol hydroxylase: ubiH.
2-Polyprenyl-6-methoxy-1,4-benzoquinone <=> 2-Polyprenyl-3-methyl-6-methoxy-1,4-benzoquinone. 2-Polyprenyl-6-methoxy-1,4-benzoquinone + S-Adenosyl-L-methionine <=> 2-Polyprenyl-3-methyl-6-methoxy-1,4-benzoquinone + S-Adenosyl-L-homocysteine (R08774). Catalysed by demethylmenaquinone methyltransferase / 2-methoxy-6-polyprenyl-1,4-benzoquinol methylase: ubiE.
2-Polyprenyl-3-methyl-6-methoxy-1,4-benzoquinone <=> 2-Polyprenyl-3-methyl-5-hydroxy-6-methoxy-1,4-benzoquinone. 2-Polyprenyl-3-methyl-6-methoxy-1,4-benzoquinone + Reduced acceptor + Oxygen <=> 2-Polyprenyl-3-methyl-5-hydroxy-6-methoxy-1,4-benzoquinone + Acceptor + H2O (R08775, EC 1.14.13.-). Catalysed by 3-demethoxyubiquinol 3-hydroxylase: ubiF.
D-Fructose 6-phosphate <=> D-Fructose 1,6-bisphosphate. ATP + D-Fructose 6-phosphate <=> ADP + D-Fructose 1,6-bisphosphate (R00756, EC 2.7.1.11). Catalysed by 6-phosphofructokinase 1: HAP28_24355; 6-phosphofructokinase 2: pfkB (HAP28_10945).
D-Fructose 1,6-bisphosphate <=> Glycerone phosphate + D-Glyceraldehyde 3-phosphate (R01068, EC 4.1.2.13). Catalysed by fructose-bisphosphate aldolase, class II: fba (HAP28_06610), HAP28_24340; fructose-bisphosphate aldolase, class I: fbaB (HAP28_16400).
D-Glyceraldehyde 3-phosphate <=> Glycerone phosphate (R01015, EC 5.3.1.1). Catalysed by triosephosphate isomerase (TIM): tpiA (HAP28_23945).
D-Glyceraldehyde 3-phosphate <=> 3-Phospho-D-glyceroyl phosphate. D-Glyceraldehyde 3-phosphate + Orthophosphate + NAD+ <=> 3-Phospho-D-glyceroyl phosphate + NADH + H+ (R01061, EC 1.2.1.12). Catalysed by glyceraldehyde 3-phosphate dehydrogenase (phosphorylating): gapA (HAP28_10710), gap (HAP28_12495), gap (HAP28_13415).
D-Glyceraldehyde 3-phosphate + D-Fructose 6-phosphate <=> D-Erythrose 4-phosphate + D-Xylulose 5-phosphate. D-Fructose 6-phosphate + D-Glyceraldehyde 3-phosphate <=> D-Erythrose 4-phosphate + D-Xylulose 5-phosphate (R01067, EC 2.2.1.1). Catalysed by transketolase: tkt (HAP28_04805).
D-Glyceraldehyde 3-phosphate + Sedoheptulose 7-phosphate <=> D-Xylulose 5-phosphate + D-Ribose 5-phosphate. Sedoheptulose 7-phosphate + D-Glyceraldehyde 3-phosphate <=> D-Ribose 5-phosphate + D-Xylulose 5-phosphate (R01641, EC 2.2.1.1). Catalysed by transketolase: tkt.
D-Ribose 5-phosphate <=> 5-Phospho-alpha-D-ribose 1-diphosphate. ATP + D-Ribose 5-phosphate <=> AMP + 5-Phospho-alpha-D-ribose 1-diphosphate (R01049, EC 2.7.6.1). Catalysed by ribose-phosphate pyrophosphokinase: prs (HAP28_13320).
D-Ribose 5-phosphate <=> D-Ribulose 5-phosphate (R01056, EC 5.3.1.6). Catalysed by ribose 5-phosphate isomerase A: rpiA (HAP28_21260).
D-Glyceraldehyde 3-phosphate + Sedoheptulose 7-phosphate <=> D-Erythrose 4-phosphate + D-Fructose 6-phosphate. Sedoheptulose 7-phosphate + D-Glyceraldehyde 3-phosphate <=> D-Erythrose 4-phosphate + D-Fructose 6-phosphate (R08575, EC 2.2.1.2). Catalysed by transaldolase: tal (HAP28_04995), tal (HAP28_18475).
D-Fructose 6-phosphate <=> D-Fructose 1,6-bisphosphate. D-Fructose 1,6-bisphosphate + H2O <=> D-Fructose 6-phosphate + Orthophosphate (R00762, EC 3.1.3.11). Catalysed by fructose-1,6-bisphosphatase II: yggF (HAP28_04825), glpX (HAP28_23925); fructose-1,6-bisphosphatase I: fbp (HAP28_22150).
2-Oxoadipate <=> Glutaryl-CoA. 2-Oxoadipate + CoA + NAD+ <=> Glutaryl-CoA + CO2 + NADH + H+ (R01933, EC 1.2.1.-). Catalysed by dihydrolipoyl dehydrogenase: lpdA; 2-oxoglutarate dehydrogenase E2 component (dihydrolipoamide succinyltransferase): odhB.
Indole <=> L-Tryptophan. L-Serine + Indole <=> L-Tryptophan + H2O (R00674, EC 4.2.1.20). Catalysed by tryptophan synthase alpha chain: trpA.
S-Adenosyl-L-methionine <=> S-Adenosylmethioninamine. S-Adenosyl-L-methionine + H+ <=> S-Adenosylmethioninamine + CO2 (R00178, EC 4.1.1.50). Catalysed by S-adenosylmethionine decarboxylase: speD (HAP28_05610).
Shikimate <=> 3-Dehydroshikimate. Shikimate + NAD+ <=> 3-Dehydroshikimate + NADH + H+ (R06847, EC 1.1.1.282). Catalysed by quinate/shikimate dehydrogenase: ydiB.
L-Arginine <=> L-Citrulline. L-Arginine + H2O <=> L-Citrulline + Ammonia (R00552, EC 3.5.3.6). Catalysed by arginine deiminase: HAP28_20965.
L-Arginine <=> Agmatine. L-Arginine <=> Agmatine + CO2 (R00566, EC 4.1.1.19). Catalysed by arginine decarboxylase: adiA (HAP28_22820); arginine decarboxylase: speA (HAP28_04790).
Agmatine <=> Putrescine. Agmatine + H2O <=> Putrescine + Urea (R01157, EC 3.5.3.11). Catalysed by agmatinase: speB (HAP28_04795).
Prephenate <=> 3-(4-Hydroxyphenyl)pyruvate. Prephenate + NAD+ <=> 3-(4-Hydroxyphenyl)pyruvate + CO2 + NADH + H+ (R01728, EC 1.3.1.12). Catalysed by chorismate mutase / prephenate dehydrogenase: tyrA.
Isocitrate <=> Oxalosuccinate. Isocitrate + NADP+ <=> Oxalosuccinate + NADPH + H+ (R01899, EC 1.1.1.42). Catalysed by isocitrate dehydrogenase: icd (HAP28_10565).
Oxalosuccinate <=> 2-Oxoglutarate. Oxalosuccinate <=> 2-Oxoglutarate + CO2 (R00268, EC 1.1.1.42). Catalysed by isocitrate dehydrogenase: icd.
(S)-Malate <=> Oxaloacetate. (S)-Malate + Quinone <=> Oxaloacetate + Hydroquinone (R00361, EC 1.1.5.4). Catalysed by malate dehydrogenase (quinone): mqo (HAP28_16910).
(S)-Malate <=> Fumarate. (S)-Malate <=> Fumarate + H2O (R01082, EC 4.2.1.2). Catalysed by fumarate hydratase D: fumD (HAP28_11235); fumarate hydratase, class I: fumB (HAP28_11565); fumarate hydratase, class II: fumC (HAP28_11570); fumarate hydratase E: HAP28_04830.
D-Glucose 1-phosphate <=> alpha-D-Glucose 6-phosphate (R00959, EC 5.4.2.2). Catalysed by phosphoglucomutase: pgm (HAP28_08000).
alpha-D-Glucose 6-phosphate <=> beta-D-Glucose 6-phosphate (R02739, EC 5.3.1.9). Catalysed by glucose-6-phosphate isomerase: pgi (HAP28_23265).
beta-D-Glucose 6-phosphate <=> D-Glucono-1,5-lactone 6-phosphate. beta-D-Glucose 6-phosphate + NADP+ <=> D-Glucono-1,5-lactone 6-phosphate + NADPH + H+ (R02736, EC 1.1.1.363, 1.1.1.49). Catalysed by glucose-6-phosphate 1-dehydrogenase: zwf (HAP28_15150).
D-Glucono-1,5-lactone 6-phosphate <=> 6-Phospho-D-gluconate. D-Glucono-1,5-lactone 6-phosphate + H2O <=> 6-Phospho-D-gluconate (R02035, EC 3.1.1.31). Catalysed by 6-phosphogluconolactonase: pgl (HAP28_08465).
6-Phospho-D-gluconate <=> D-Ribulose 5-phosphate. 6-Phospho-D-gluconate + NADP+ <=> D-Ribulose 5-phosphate + CO2 + NADPH + H+ (R01528, EC 1.1.1.44). Catalysed by 6-phosphogluconate dehydrogenase: gndA (HAP28_16140).
6-Phospho-D-gluconate <=> D-Ribulose 5-phosphate. 6-Phospho-D-gluconate + NAD+ <=> D-Ribulose 5-phosphate + CO2 + NADH + H+ (R10221, EC 1.1.1.343). Catalysed by 6-phosphogluconate dehydrogenase: gndA.
beta-D-Glucose 6-phosphate <=> D-Glucono-1,5-lactone 6-phosphate. beta-D-Glucose 6-phosphate + NAD+ <=> D-Glucono-1,5-lactone 6-phosphate + NADH + H+ (R10907, EC 1.1.1.363). Catalysed by glucose-6-phosphate 1-dehydrogenase: zwf.
alpha-D-Glucose 6-phosphate <=> beta-D-Fructose 6-phosphate (R02740, EC 5.3.1.9). Catalysed by glucose-6-phosphate isomerase: pgi.
alpha-D-Glucose 6-phosphate <=> D-Fructose 6-phosphate (R13199, EC 5.3.1.9). Catalysed by glucose-6-phosphate isomerase: pgi.
D-Glucose 1-phosphate <=> D-Glucose 6-phosphate (R08639, EC 5.4.2.2). Catalysed by phosphoglucomutase: pgm.
D-Glucose 6-phosphate <=> D-Glucose. ATP + D-Glucose <=> ADP + D-Glucose 6-phosphate (R00299, EC 2.7.1.2). Catalysed by glucokinase: glk (HAP28_18100).
D-Gluconic acid <=> 6-Phospho-D-gluconate. ATP + D-Gluconic acid <=> ADP + 6-Phospho-D-gluconate (R01737, EC 2.7.1.12). Catalysed by gluconokinase: gntK (HAP28_01750), idnK (HAP28_21880).
D-Glucose 6-phosphate <=> D-Fructose 6-phosphate (R00771, EC 5.3.1.9). Catalysed by glucose-6-phosphate isomerase: pgi.
1D-myo-Inositol 3-phosphate <=> myo-Inositol. 1D-myo-Inositol 3-phosphate + H2O <=> myo-Inositol + Orthophosphate (R01187, EC 3.1.3.25). Catalysed by myo-inositol-1(or 4)-monophosphatase: suhB (HAP28_18800).
Starch <=> D-Glucose 1-phosphate. Starch + Orthophosphate <=> Amylose + D-Glucose 1-phosphate (R02111, EC 2.4.1.1). Catalysed by glycogen phosphorylase: glgP (HAP28_01790), malP (HAP28_01865); 4-alpha-glucanotransferase: malQ (HAP28_01870).
Starch <=> Maltose + Dextrin. Starch <=> Dextrin + Maltose (R02112, EC 3.2.1.1). Catalysed by alpha-amylase: malS (HAP28_00935), amyA (HAP28_15585).
Maltodextrin <=> Maltose. Maltodextrin + H2O <=> Maltose (R11262, EC 3.2.1.1). Catalysed by alpha-amylase: malS, amyA.
L-Homoserine <=> O-Succinyl-L-homoserine. Succinyl-CoA + L-Homoserine <=> CoA + O-Succinyl-L-homoserine (R01777, EC 2.3.1.46). Catalysed by homoserine O-succinyltransferase/O-acetyltransferase: metA (HAP28_23425).
O-Succinyl-L-homoserine <=> Succinate + L-Cystathionine. O-Succinyl-L-homoserine + L-Cysteine <=> L-Cystathionine + Succinate (R03260, EC 2.5.1.48). Catalysed by cystathionine gamma-synthase: metB (HAP28_23850).
Succinate <=> Succinyl-CoA. ATP + Succinate + CoA <=> ADP + Orthophosphate + Succinyl-CoA (R00405, EC 6.2.1.5). Catalysed by succinyl-CoA synthetase alpha subunit: sucD (HAP28_08150); succinyl-CoA synthetase beta subunit: sucC (HAP28_08145).
Succinate <=> Fumarate. Quinone + Succinate <=> Hydroquinone + Fumarate (R02164, EC 1.3.5.1). Catalysed by succinate dehydrogenase flavoprotein subunit: sdhA (HAP28_08125); succinate dehydrogenase iron-sulfur subunit: sdhB (HAP28_08130); succinate dehydrogenase cytochrome b subunit: sdhC (HAP28_08115); succinate dehydrogenase membrane anchor subunit: sdhD (HAP28_08120); succinate dehydrogenase flavoprotein subunit: frdA (HAP28_22470); succinate dehydrogenase iron-sulfur subunit: frdB (HAP28_22475); succinate dehydrogenase subunit C: frdC (HAP28_22480); succinate dehydrogenase subunit D: frdD (HAP28_22485).
L-Threonine <=> Glycine. L-Threonine <=> Glycine + Acetaldehyde (R00751, EC 4.1.2.48). Catalysed by threonine aldolase: ltaE (HAP28_09000).
Fe-coproporphyrin III <=> Coproporphyrin III. Fe-coproporphyrin III + 2 H+ <=> Coproporphyrin III + Fe2+ (R11329, EC 4.99.1.9). Catalysed by protoporphyrin/coproporphyrin ferrochelatase: hemH.
Aminofructose 6-phosphate <=> Iminoerythrose 4-phosphate. Aminofructose 6-phosphate + D-Ribose 5-phosphate <=> Iminoerythrose 4-phosphate + Sedoheptulose 7-phosphate (R06590, EC 2.2.1.1). Catalysed by transketolase: tkt.
AMP <=> ADP. ATP + AMP <=> 2 ADP (R00127, EC 2.7.4.3). Catalysed by adenylate kinase: adk (HAP28_07045).
IMP <=> 1-(5'-Phosphoribosyl)-5-formamido-4-imidazolecarboxamide. IMP + H2O <=> 1-(5'-Phosphoribosyl)-5-formamido-4-imidazolecarboxamide (R01127, EC 3.5.4.10). Catalysed by phosphoribosylaminoimidazolecarboxamide formyltransferase / IMP cyclohydrolase: purH (HAP28_23455).
IMP <=> Xanthosine 5'-phosphate. IMP + NAD+ + H2O <=> Xanthosine 5'-phosphate + NADH + H+ (R01130, EC 1.1.1.205). Catalysed by IMP dehydrogenase: guaB (HAP28_18660).
Xanthosine 5'-phosphate <=> Xanthine. Xanthosine 5'-phosphate + Diphosphate <=> Xanthine + 5-Phospho-alpha-D-ribose 1-diphosphate (R02142, EC 2.4.2.22, 2.4.2.8). Catalysed by hypoxanthine phosphoribosyltransferase: hpt (HAP28_05640); xanthine phosphoribosyltransferase: gpt (HAP28_06110).
Xanthosine 5'-phosphate <=> Xanthosine. Xanthosine 5'-phosphate + H2O <=> Xanthosine + Orthophosphate (R02719, EC 3.1.3.5). Catalysed by 5'-nucleotidase: nagD (HAP28_07915); 5'/3'-nucleotidase: surE (HAP28_20155).
Xanthosine <=> Xanthine. Xanthosine + Orthophosphate <=> Xanthine + alpha-D-Ribose 1-phosphate (R02297, EC 2.4.2.1). Catalysed by purine-nucleoside phosphorylase: xapA (HAP28_18245); purine-nucleoside phosphorylase: deoD (HAP28_21300); purine/pyrimidine-nucleoside phosphorylase: ppnP (HAP28_06530).
L-Asparagine <=> L-Aspartate. ATP + L-Aspartate + Ammonia <=> AMP + Diphosphate + L-Asparagine (R00483, EC 6.3.1.1). Catalysed by aspartate--ammonia ligase: asnA (HAP28_25140).
L-Asparagine <=> L-Aspartate. L-Asparagine + H2O <=> L-Aspartate + Ammonia (R00485, EC 3.5.1.1). Catalysed by L-asparaginase: ansB (HAP28_04700), ansA (HAP28_10740); L-asparaginase / beta-aspartyl-peptidase: iaaA (HAP28_08800).
Sulfate <=> Adenylyl sulfate. ATP + Sulfate <=> Diphosphate + Adenylyl sulfate (R00529, EC 2.7.7.4). Catalysed by sulfate adenylyltransferase subunit 1: cysN (HAP28_20190); sulfate adenylyltransferase subunit 2: cysD (HAP28_20195).
L-Asparagine <=> L-Aspartate. ATP + L-Aspartate + L-Glutamine + H2O <=> AMP + Diphosphate + L-Asparagine + L-Glutamate (R00578, EC 6.3.5.4). Catalysed by asparagine synthase (glutamine-hydrolysing): asnB (HAP28_07910).
N-Acetylornithine <=> L-Ornithine. N-Acetylornithine + H2O <=> Acetate + L-Ornithine (R00669, EC 3.5.1.16). Catalysed by acetylornithine deacetylase: argE (HAP28_23760).
Ethanol <=> Acetaldehyde. Ethanol + NADP+ <=> Acetaldehyde + NADPH + H+ (R00746, EC 1.1.1.2). Catalysed by alcohol/geraniol dehydrogenase (NADP+): HAP28_21875.
Ethanol <=> Acetaldehyde. Ethanol + NAD+ <=> Acetaldehyde + NADH + H+ (R00754, EC 1.1.1.1). Catalysed by alcohol dehydrogenase: eutG (HAP28_18420); acetaldehyde dehydrogenase / alcohol dehydrogenase: adhE (HAP28_13150).
5-Phosphoribosylamine <=> 5-Phospho-alpha-D-ribose 1-diphosphate. 5-Phosphoribosylamine + Diphosphate + L-Glutamate <=> L-Glutamine + 5-Phospho-alpha-D-ribose 1-diphosphate + H2O (R01072, EC 2.4.2.14). Catalysed by amidophosphoribosyltransferase: purF (HAP28_17395).
L-Leucine <=> 4-Methyl-2-oxopentanoate. L-Leucine + 2-Oxoglutarate <=> 4-Methyl-2-oxopentanoate + L-Glutamate (R01090, EC 2.6.1.42). Catalysed by branched-chain amino acid aminotransferase: ilvE.
alpha-D-Glucose <=> beta-D-Glucose (R01602, EC 5.1.3.3). Catalysed by aldose 1-epimerase: galM (HAP28_08385).
beta-D-Glucose <=> beta-D-Glucose 6-phosphate. ATP + beta-D-Glucose <=> ADP + beta-D-Glucose 6-phosphate (R01600, EC 2.7.1.2). Catalysed by glucokinase: glk.
Apo-[acyl-carrier protein] <=> Acyl-carrier protein. CoA + Apo-[acyl-carrier protein] <=> Adenosine 3',5'-bisphosphate + Acyl-carrier protein (R01625, EC 2.7.8.7). Catalysed by holo-[acyl-carrier protein] synthase: HAP28_18970; enterobactin synthetase component D / holo-[acyl-carrier protein] synthase: entD.
alpha-D-Glucose <=> alpha-D-Glucose 6-phosphate. ATP + alpha-D-Glucose <=> ADP + alpha-D-Glucose 6-phosphate (R01786, EC 2.7.1.2). Catalysed by glucokinase: glk.
(S)-3-Hydroxybutanoyl-CoA <=> Acetoacetyl-CoA. (S)-3-Hydroxybutanoyl-CoA + NAD+ <=> Acetoacetyl-CoA + NADH + H+ (R01975, EC 1.1.1.35). Catalysed by 3-hydroxyacyl-CoA dehydrogenase / enoyl-CoA hydratase / 3-hydroxybutyryl-CoA epimerase: fadJ (HAP28_17610); 3-hydroxyacyl-CoA dehydrogenase / enoyl-CoA hydratase / 3-hydroxybutyryl-CoA epimerase / enoyl-CoA isomerase: fadB (HAP28_24640).
Prunasin <=> Mandelonitrile. Prunasin + H2O <=> Mandelonitrile + D-Glucose (R02558, EC 3.2.1.21). Catalysed by beta-glucosidase: bglX.
Prunasin <=> Amygdalin. Prunasin + D-Glucose <=> Amygdalin + H2O (R02985, EC 3.2.1.21). Catalysed by beta-glucosidase: bglX.
(S)-3-Hydroxybutanoyl-CoA <=> Crotonoyl-CoA. (S)-3-Hydroxybutanoyl-CoA <=> Crotonoyl-CoA + H2O (R03026, EC 4.2.1.17). Catalysed by 3-hydroxyacyl-CoA dehydrogenase / enoyl-CoA hydratase / 3-hydroxybutyryl-CoA epimerase: fadJ; 3-hydroxyacyl-CoA dehydrogenase / enoyl-CoA hydratase / 3-hydroxybutyryl-CoA epimerase / enoyl-CoA isomerase: fadB.
5-Phosphoribosylamine <=> 5'-Phosphoribosylglycinamide. ATP + 5-Phosphoribosylamine + Glycine <=> ADP + Orthophosphate + 5'-Phosphoribosylglycinamide (R04144, EC 6.3.4.13). Catalysed by phosphoribosylamine---glycine ligase: purD (HAP28_23460).
5'-Phosphoribosylglycinamide <=> 5'-Phosphoribosyl-N-formylglycinamide. 10-Formyltetrahydrofolate + 5'-Phosphoribosylglycinamide <=> Tetrahydrofolate + 5'-Phosphoribosyl-N-formylglycinamide (R04325, EC 2.1.2.2). Catalysed by phosphoribosylglycinamide formyltransferase 1: purN (HAP28_18630).
5'-Phosphoribosyl-N-formylglycinamide <=> 2-(Formamido)-N1-(5'-phosphoribosyl)acetamidine. ATP + 5'-Phosphoribosyl-N-formylglycinamide + L-Glutamine + H2O <=> ADP + Orthophosphate + 2-(Formamido)-N1-(5'-phosphoribosyl)acetamidine + L-Glutamate (R04463, EC 6.3.5.3). Catalysed by phosphoribosylformylglycinamidine synthase: purL (HAP28_18930).
2-(Formamido)-N1-(5'-phosphoribosyl)acetamidine <=> Aminoimidazole ribotide. ATP + 2-(Formamido)-N1-(5'-phosphoribosyl)acetamidine <=> ADP + Orthophosphate + Aminoimidazole ribotide (R04208, EC 6.3.3.1). Catalysed by phosphoribosylformylglycinamidine cyclo-ligase: purM (HAP28_18625).
Aminoimidazole ribotide <=> 5-Carboxyamino-1-(5-phospho-D-ribosyl)imidazole. ATP + Aminoimidazole ribotide + HCO3- <=> ADP + Orthophosphate + 5-Carboxyamino-1-(5-phospho-D-ribosyl)imidazole (R07404, EC 6.3.4.18). Catalysed by 5-(carboxyamino)imidazole ribonucleotide synthase: purK (HAP28_07190).
5-Carboxyamino-1-(5-phospho-D-ribosyl)imidazole <=> 1-(5-Phospho-D-ribosyl)-5-amino-4-imidazolecarboxylate (R07405, EC 5.4.99.18). Catalysed by 5-(carboxyamino)imidazole ribonucleotide mutase: purE (HAP28_07195).
1-(5-Phospho-D-ribosyl)-5-amino-4-imidazolecarboxylate <=> 1-(5'-Phosphoribosyl)-5-amino-4-(N-succinocarboxamide)-imidazole. ATP + 1-(5-Phospho-D-ribosyl)-5-amino-4-imidazolecarboxylate + L-Aspartate <=> ADP + Orthophosphate + 1-(5'-Phosphoribosyl)-5-amino-4-(N-succinocarboxamide)-imidazole (R04591, EC 6.3.2.6). Catalysed by phosphoribosylaminoimidazole-succinocarboxamide synthase: purC (HAP28_18545).
1-(5'-Phosphoribosyl)-5-amino-4-(N-succinocarboxamide)-imidazole <=> 1-(5'-Phosphoribosyl)-5-amino-4-imidazolecarboxamide. 1-(5'-Phosphoribosyl)-5-amino-4-(N-succinocarboxamide)-imidazole <=> Fumarate + 1-(5'-Phosphoribosyl)-5-amino-4-imidazolecarboxamide (R04559, EC 4.3.2.2). Catalysed by adenylosuccinate lyase: purB (HAP28_10540).
1-(5'-Phosphoribosyl)-5-amino-4-imidazolecarboxamide <=> 1-(5'-Phosphoribosyl)-5-formamido-4-imidazolecarboxamide. 10-Formyltetrahydrofolate + 1-(5'-Phosphoribosyl)-5-amino-4-imidazolecarboxamide <=> Tetrahydrofolate + 1-(5'-Phosphoribosyl)-5-formamido-4-imidazolecarboxamide (R04560, EC 2.1.2.3). Catalysed by phosphoribosylaminoimidazolecarboxamide formyltransferase / IMP cyclohydrolase: purH.
(2S,3S)-3-Hydroxy-2-methylbutanoyl-CoA <=> 2-Methylacetoacetyl-CoA. (2S,3S)-3-Hydroxy-2-methylbutanoyl-CoA + NAD+ <=> 2-Methylacetoacetyl-CoA + NADH + H+ (R04203, EC 1.1.1.35). Catalysed by 3-hydroxyacyl-CoA dehydrogenase / enoyl-CoA hydratase / 3-hydroxybutyryl-CoA epimerase: fadJ; 3-hydroxyacyl-CoA dehydrogenase / enoyl-CoA hydratase / 3-hydroxybutyryl-CoA epimerase / enoyl-CoA isomerase: fadB.
(2S,3S)-3-Hydroxy-2-methylbutanoyl-CoA <=> 2-Methylbut-2-enoyl-CoA. (2S,3S)-3-Hydroxy-2-methylbutanoyl-CoA <=> 2-Methylbut-2-enoyl-CoA + H2O (R04204, EC 4.2.1.17). Catalysed by 3-hydroxyacyl-CoA dehydrogenase / enoyl-CoA hydratase / 3-hydroxybutyryl-CoA epimerase: fadJ; 3-hydroxyacyl-CoA dehydrogenase / enoyl-CoA hydratase / 3-hydroxybutyryl-CoA epimerase / enoyl-CoA isomerase: fadB.
2-Octaprenyl-6-methoxy-1,4-benzoquinone <=> 2-Octaprenyl-3-methyl-6-methoxy-1,4-benzoquinone. 2-Octaprenyl-6-methoxy-1,4-benzoquinone + S-Adenosyl-L-methionine <=> 2-Octaprenyl-3-methyl-6-methoxy-1,4-benzoquinone + S-Adenosyl-L-homocysteine (R04990). Catalysed by demethylmenaquinone methyltransferase / 2-methoxy-6-polyprenyl-1,4-benzoquinol methylase: ubiE.
2-Octaprenyl-3-methyl-5-hydroxy-6-methoxy-1,4-benzoquinone <=> Ubiquinone-8. 2-Octaprenyl-3-methyl-5-hydroxy-6-methoxy-1,4-benzoquinone + S-Adenosyl-L-methionine <=> Ubiquinone-8 + S-Adenosyl-L-homocysteine (R05614, EC 2.1.1.64). Catalysed by 2-polyprenyl-6-hydroxyphenyl methylase / 3-demethylubiquinone-9 3-methyltransferase: ubiG.
UDP-glucose <=> D-Glucose 1-phosphate. UTP + D-Glucose 1-phosphate <=> Diphosphate + UDP-glucose (R00289, EC 2.7.7.9). Catalysed by UTP--glucose-1-phosphate uridylyltransferase: galU (HAP28_13165), galF (HAP28_16215).
D-Fructose <=> D-Fructose 6-phosphate. ATP + D-Fructose <=> ADP + D-Fructose 6-phosphate (R00760, EC 2.7.1.4). Catalysed by fructokinase: mak (HAP28_06540).
alpha,alpha'-Trehalose 6-phosphate <=> alpha,alpha-Trehalose. alpha,alpha'-Trehalose 6-phosphate + H2O <=> alpha,alpha-Trehalose + Orthophosphate (R02778, EC 3.1.3.12). Catalysed by trehalose 6-phosphate phosphatase: otsB (HAP28_15380).
Enzyme N6-(dihydrolipoyl)lysine + NAD+ <=> Enzyme N6-(lipoyl)lysine + NADH + H+ (R07618, EC 1.8.1.4). Catalysed by dihydrolipoyl dehydrogenase: lpdA.

Other genes on the map:
glpE (HAP28_01820): thiosulfate sulfurtransferase [K02439; EC 2.8.1.1]
plsX (HAP28_10315): phosphate acyltransferase [K03621; EC 2.3.1.274]

This pathway is Biosynthesis of secondary metabolites - Citrobacter sp. Y3.
KEGG pathway ciy01110

Modules complete in this genome:
Valine/isoleucine biosynthesis, pyruvate => valine / 2-oxobutanoate => isoleucine (M00019)
Cysteine biosynthesis, serine => cysteine (M00021)
Shikimate pathway, phosphoenolpyruvate + erythrose-4P => chorismate (M00022)
Tryptophan biosynthesis, chorismate => tryptophan (M00023)
Phenylalanine biosynthesis, chorismate => phenylpyruvate => phenylalanine (M00024)
Riboflavin biosynthesis, plants and bacteria, GTP => riboflavin/FMN/FAD (M00125)
C10-C20 isoprenoid biosynthesis, bacteria (M00364)
Histidine biosynthesis, PRPP => histidine (M00026)
Glyoxylate cycle (M00012)
Menaquinone biosynthesis, chorismate (+ polyprenyl-PP) => menaquinol (M00116)
Ubiquinone biosynthesis, prokaryotes, chorismate (+ polyprenyl-PP) => ubiquinol (M00117)
Pantothenate biosynthesis, valine/L-aspartate => pantothenate (M00119)
Threonine biosynthesis, aspartate => homoserine => threonine (M00018)
Heme biosynthesis, plants and bacteria, glutamate => heme (M00121)
C5 isoprenoid biosynthesis, non-mevalonate pathway (M00096)
Leucine biosynthesis, 2-oxoisovalerate => 2-oxoisocaproate (M00432)
Siroheme biosynthesis, glutamyl-tRNA => siroheme (M00846)
dTDP-L-Rha biosynthesis, Glc-1P => dTDP-L-Rha (M00793)
